Biosynthesis of unsaturated fatty acids in Listeria monocytogenes serotype 4a (strain M7)
Subsystem of Path2Models BMID000000142325, a genome-scale metabolic model of Listeria monocytogenes serotype 4a (strain M7). It holds 5 reactions and 7 genes.
The model assigns no subsystems; reactions are grouped by the KEGG pathway of their KEGG reaction, so a group may be only a fragment of its pathway. Arrows are two-way because the pipeline did not curate directions.

1. R07765, EC 1.3.1.93
   H(+) + NADH(2-) + (2E)-Octadecenoyl-[acp] ⇌ Octadecanoyl-[acyl-carrier protein] + NAD(+)  (intracellular)
   Genes: LMM7_1006 or LMM7_0846

2. R07764, EC 4.2.1.134
   H2O + (2E)-Octadecenoyl-[acp] ⇌ 3-Hydroxyoctadecanoyl-[acp]  (intracellular)
   Genes: LMM7_2566

3. R07763, EC 1.1.1.100
   H(+) + 3-Oxostearoyl-[acp] + NADPH ⇌ 3-Hydroxyoctadecanoyl-[acp] + NADP(+)  (intracellular)
   Genes: LMM7_1480 or LMM7_1900 or LMM7_2936

4. R07759, EC 1.1.1.-, 1.1.1.211, 1.1.1.330
   H(+) + 3-oxooctadecanoyl-CoA(4-) + NADPH ⇌ 3-hydroxyoctadecanoyl-CoA(4-) + NADP(+)  (intracellular)
   Genes: LMM7_1480 or LMM7_1900 or LMM7_2936

5. R07762, EC 2.3.1.179, 2.3.1.199, 2.3.1.41
   CO(2) + 3-Oxostearoyl-[acp] + holo-[acyl-carrier protein] ⇌ carboxyacetyl-[acyl-carrier protein] + palmitoyl-[acyl-carrier protein]  (intracellular)
   Genes: LMM7_2303